One subsystem of Path2Models BMID000000142211, a genome-scale metabolic model of Synechocystis sp. PCC 6803: 7 reactions and 17 genes.
The model assigns no subsystems; reactions are grouped by the KEGG pathway of their KEGG reaction, so a group may be only a fragment of its pathway. Arrows are two-way because the pipeline did not curate directions.

reaction | equation | compartment | EC | gene rule | PMID
ATP:D-glucose 6-phosphotransferase | H(+) + beta-D-glucose 6-phosphate(2-) + ADP <=> ATP + D-glucopyranose | intracellular | 2.7.1.1, 2.7.1.2 | SYNGTS_2068 or SYNGTS_2649 | -
1D-myo-Inositol 3-phosphate phosphohydrolase | H2O + 1D-myo-inositol 3-phosphate(2-) <=> myo-inositol + phosphate | intracellular | 3.1.3.25 | SYNGTS_1672 or SYNGTS_2944 | -
dTDP-6-deoxy-L-talose:NADP+ 4-oxidoreductase | H(+) + dTDP-4-dehydro-6-deoxy-L-mannose(2-) + NADPH <=> NADP(+) + dTDP-6-deoxy-beta-L-mannose | intracellular | 1.1.1.133, 1.1.1.134 | SYNGTS_0045 or MetaCyc_GJOT_44_MONOMER or MetaCyc_GJOT_332_MONOMER | -
dTDP-4-dehydro-6-deoxy-D-glucose 3,5-epimerase | dTDP-4-dehydro-6-deoxy-L-mannose(2-) <=> dTDP-4-dehydro-6-deoxy-alpha-D-glucose | intracellular | 5.1.3.13 | SYNGTS_0327 or SYNGTS_2019 or MetaCyc_GJOT_2047_MONOMER | -
dTDPglucose 4,6-hydro-lyase | H2O + dTDP-4-dehydro-6-deoxy-alpha-D-glucose <=> dTDP-alpha-D-glucose | intracellular | 4.2.1.46 | SYNGTS_1536 or SYNGTS_2556 or MetaCyc_GJOT_1554_MONOMER or MetaCyc_GJOT_2601_MONOMER | -
dTTP:alpha-D-glucose-1-phosphate thymidylyltransferase | H(+) + diphosphate(3-) + dTDP-alpha-D-glucose <=> H(+) + dTTP(3-) + alpha-D-glucose 1-phosphate(2-) | intracellular | 2.7.7.24, 2.7.7.33 | SYNGTS_2253 or MetaCyc_GJOT_2293_MONOMER | -
alpha-D-Glucose 1-phosphate 1,6-phosphomutase | beta-D-glucose 6-phosphate(2-) <=> alpha-D-glucose 1-phosphate(2-) | intracellular | 5.4.2.2, 5.4.2.5 | SYNGTS_3053 | -

Genes: SYNGTS_2068, SYNGTS_2649, SYNGTS_1672, SYNGTS_2944, SYNGTS_0045, MetaCyc_GJOT_44_MONOMER, MetaCyc_GJOT_332_MONOMER, SYNGTS_0327, SYNGTS_2019, MetaCyc_GJOT_2047_MONOMER, SYNGTS_1536, SYNGTS_2556, MetaCyc_GJOT_1554_MONOMER, MetaCyc_GJOT_2601_MONOMER, SYNGTS_2253, MetaCyc_GJOT_2293_MONOMER, SYNGTS_3053

Subsystem: Streptomycin biosynthesis